One subsystem of MJR8396C (wtscott31/megasphaera-mjr8396c-gem), a genome-scale metabolic model of an organism or community that the file does not name: 5 reactions and 3 genes.

1. ATP:UMP phosphotransferase, EC 2.7.4.22, 2.7.4.14
   H+ + ATP + UMP ⇌ ADP + UDP  (cytosol)
   Genes: KQ958179_1_70 or KQ958206_1_105

2. ATP:CMP phosphotransferase, EC 2.7.4.22, 2.7.4.14
   H+ + ATP + CMP → ADP + CDP  (cytosol)
   Genes: KQ958179_1_70 or KQ958206_1_105

3. UTP:ammonia ligase(ADP-forming), EC 6.3.4.2
   NH3 + ATP + UTP → Phosphate + 2 H+ + ADP + CTP  (cytosol)
   Genes: KQ958151_1_24

4. UTP:L-glutamine amido-ligase (ADP-forming), EC 6.3.4.2
   H2O + ATP + L-Glutamine + UTP → Phosphate + 2 H+ + ADP + L-Glutamate + CTP  (cytosol)
   Genes: KQ958151_1_24

5. ATP:dCMP phosphotransferase, EC 2.7.4.22, 2.7.4.14
   H+ + ATP + dCMP ⇌ ADP + dCDP  (cytosol)
   Genes: KQ958179_1_70 or KQ958206_1_105

Subsystem: UTP and CTP de novo biosynthesis